# Phosphatidylcholine Biosynthesis PC(14:0/22:5(4Z,7Z,10Z,13Z,16Z)) (SMP0014240, PW015111)

Organism: Homo sapiens
Category: Metabolite Pathway / Metabolic

## Description
Phosphatidylcholines (PC) are a class of phospholipids that incorporate a phosphocholine headgroup into a diacylglycerol backbone. They are the most abundant phospholipid in eukaryotic cell membranes and has both structural and signalling roles. In eukaryotes, there exist two phosphatidylcholine biosynthesis pathways: the Kennedy pathway and the methylation pathway. The Kennedy pathway begins with the direct phosphorylation of free choline into phosphocholine followed by conversion into CDP-choline and subsequently phosphatidylcholine. It is the major synthesis route in animals. The methylation pathway involves the 3 successive methylations of phosphatidylethanolamine to form phosphatidylcholine. The first reaction of the Kennedy pathway involves the cytosol-localized enzyme choline/ethanolamine kinase catalyzing the conversion of choline into phosphocholine. Second, choline-phosphate cytidylyltransferase, localized to the endoplasmic reticulum membrane, catalyzes the conversion of phosphocholine to CDP-choline. Last, choline/ethanolaminephosphotransferase catalyzes phosphatidylcholine biosynthesis from CDP-choline. It requires either magnesium or manganese ions as cofactors. A parallel Kennedy pathway forms phosphatidylethanolamine from ethanolamine - the only difference being a different enzyme, ethanolamine-phosphate cytidylyltransferase, catalyzing the second step. Phosphatidylethanolamine is also synthesized from phosphatidylserine in the mitochondrial membrane by phosphatidylserine decarboxylase. Phosphatidylethanolamine funnels into the methylation pathway in which phosphatidylethanolamine N-methyltransferase (PEMT) then catalyzes three sequential N-methylation steps to convert phosphatidylethanolamine to phosphatidylcholine. PEMT uses S-adenosyl-L-methionine as a methyl donor.

## Proteins
Phosphatidylethanolamine N-methyltransferase (PEMT, Q9UBM1); Phosphatidylserine decarboxylase proenzyme (PISD, Q9UG56); Ethanolamine-phosphate cytidylyltransferase (PCYT2, Q99447); Choline/ethanolaminephosphotransferase 1 (CEPT1, Q9Y6K0); Choline kinase alpha (CHKA, P35790); Choline-phosphate cytidylyltransferase A (PCYT1A, P49585)

## Metabolites
Adenosine diphosphate; Adenosine triphosphate; CDP-Choline; CDP-Ethanolamine; Carbon dioxide; Choline; Cytidine monophosphate; Cytidine triphosphate; DG(14:0/22:5(4Z,7Z,10Z,13Z,16Z)/0:0); Ethanolamine; Hydrogen Ion; O-Phosphoethanolamine; PC(14:0/22:5(4Z,7Z,10Z,13Z,16Z)); PE(14:0/22:5(4Z,7Z,10Z,13Z,16Z)); PE-NMe(14:0/22:5(4Z,7Z,10Z,13Z,16Z)); PE-NMe2(14:0/22:5(4Z,7Z,10Z,13Z,16Z)); PS(14:0/22:5(4Z,7Z,10Z,13Z,16Z)); Phosphorylcholine; Pyrophosphate; S-Adenosylhomocysteine; S-Adenosylmethionine

## Reactions and transport
1. Ethanolamine + Adenosine triphosphate => Adenosine diphosphate + Hydrogen Ion + O-Phosphoethanolamine; enzyme: Choline kinase alpha (CHKA); EC 2.7.1.82
2. Cytidine triphosphate + O-Phosphoethanolamine => CDP-Ethanolamine + Pyrophosphate; enzyme: Ethanolamine-phosphate cytidylyltransferase (PCYT2); EC 2.7.7.14
3. CDP-Ethanolamine + DG(14:0/22:5(4Z,7Z,10Z,13Z,16Z)/0:0) => Cytidine monophosphate + PE(14:0/22:5(4Z,7Z,10Z,13Z,16Z)); enzyme: Choline/ethanolaminephosphotransferase 1 (CEPT1)
4. PE(14:0/22:5(4Z,7Z,10Z,13Z,16Z)) + S-Adenosylmethionine => S-Adenosylhomocysteine + PE-NMe(14:0/22:5(4Z,7Z,10Z,13Z,16Z)); enzyme: Phosphatidylethanolamine N-methyltransferase (PEMT)
5. PE-NMe(14:0/22:5(4Z,7Z,10Z,13Z,16Z)) + S-Adenosylmethionine => S-Adenosylhomocysteine + PE-NMe2(14:0/22:5(4Z,7Z,10Z,13Z,16Z)); enzyme: Phosphatidylethanolamine N-methyltransferase (PEMT); EC 2.1.1.71
6. PE-NMe2(14:0/22:5(4Z,7Z,10Z,13Z,16Z)) + S-Adenosylmethionine => S-Adenosylhomocysteine + PC(14:0/22:5(4Z,7Z,10Z,13Z,16Z)); enzyme: Phosphatidylethanolamine N-methyltransferase (PEMT); EC 2.1.1.71
7. Choline + Adenosine triphosphate => Adenosine diphosphate + Phosphorylcholine; enzyme: Choline kinase alpha (CHKA)
8. Cytidine triphosphate + Phosphorylcholine => CDP-Choline + Pyrophosphate; enzyme: Choline-phosphate cytidylyltransferase A (PCYT1A); EC 2.7.7.15
9. DG(14:0/22:5(4Z,7Z,10Z,13Z,16Z)/0:0) + CDP-Choline => Cytidine monophosphate + PC(14:0/22:5(4Z,7Z,10Z,13Z,16Z)) + Hydrogen Ion; enzyme: Choline/ethanolaminephosphotransferase 1 (CEPT1)
10. PS(14:0/22:5(4Z,7Z,10Z,13Z,16Z)) => PE(14:0/22:5(4Z,7Z,10Z,13Z,16Z)) + Carbon dioxide; enzyme: Phosphatidylserine decarboxylase proenzyme (PISD)

## References
PMID 19915674, PMID 22791820, PMID 10893425, PMID 24387990, PMID 24387991, PMID 7918629, PMID 9083101, PMID 14702039